# Metabolic pathways - Pseudomonas sp. HS6 (part 9 of 9)
KEGG pathway pshs01100
Organism: Pseudomonas sp. HS6 (Prokaryotes > Bacteria > other Gammaproteobacteria > Pseudomonas)
Derived from the reference map by orthology, which does not show that the pathway is active here.

[Further reactions]
- 2-Oxosuccinamate <=> Oxaloacetate. 2-Oxosuccinamate + H2O <=> Oxaloacetate + Ammonia (R00348, EC 3.5.1.3). Catalysed by omega-amidase: JJN09_13160.
- Acyl-[acyl-carrier protein] <=> trans-2,3-Dehydroacyl-[acyl-carrier protein]. Acyl-[acyl-carrier protein] + NADP+ <=> trans-2,3-Dehydroacyl-[acyl-carrier protein] + NADPH + H+ (R01404, EC 1.3.1.10). Catalysed by enoyl-[acyl-carrier protein] reductase I: JJN09_11725.
- 5-Methylcytosine <=> Thymine. 5-Methylcytosine + H2O <=> Thymine + Ammonia (R01411, EC 3.5.4.1). Catalysed by cytosine/creatinine deaminase: codA.
- Cob(I)alamin <=> Cobamide coenzyme. ATP + Cob(I)alamin <=> Triphosphate + Cobamide coenzyme (R01492, EC 2.5.1.17). Catalysed by cob(I)alamin adenosyltransferase: JJN09_14090; cob(I)alamin adenosyltransferase: cobO.
- 2-Amino-2-deoxy-D-gluconate <=> 2-Dehydro-3-deoxy-D-gluconate. 2-Amino-2-deoxy-D-gluconate <=> 2-Dehydro-3-deoxy-D-gluconate + Ammonia (R01544, EC 4.3.1.9). Catalysed by glucosaminate ammonia-lyase: trxB (JJN09_02905).
- Deoxycytidine <=> dCMP. dCMP + H2O <=> Deoxycytidine + Orthophosphate (R01664, EC 3.1.3.5). Catalysed by 5'-nucleotidase: JJN09_05710, JJN09_17925; 5'/3'-nucleotidase: surE, JJN09_05465.
- Pyridoxal <=> Pyridoxamine. Pyridoxamine + H2O + Oxygen <=> Pyridoxal + Ammonia + Hydrogen peroxide (R01710, EC 1.4.3.5). Catalysed by pyridoxamine 5'-phosphate oxidase: pdxH.
- Pyridoxal <=> Pyridoxine. Pyridoxine + Oxygen <=> Pyridoxal + Hydrogen peroxide (R01711, EC 1.4.3.5). Catalysed by pyridoxamine 5'-phosphate oxidase: pdxH.
- (R)-S-Lactoylglutathione <=> (R)-Lactate. (R)-S-Lactoylglutathione + H2O <=> Glutathione + (R)-Lactate (R01736, EC 3.1.2.6). Catalysed by hydroxyacylglutathione hydrolase: gloB (JJN09_11760), JJN09_28575.
- 2-Keto-D-gluconic acid <=> D-Gluconic acid. D-Gluconic acid + NADP+ <=> 2-Keto-D-gluconic acid + NADPH + H+ (R01739, EC 1.1.1.215). Catalysed by glyoxylate/hydroxypyruvate/2-ketogluconate reductase: JJN09_02660.
- 2-Keto-D-gluconic acid <=> D-Gluconic acid. D-Gluconic acid + FAD <=> 2-Keto-D-gluconic acid + FADH2 (R01741, EC 1.1.99.3). Catalysed by gluconate 2-dehydrogenase alpha chain: JJN09_26360; gluconate 2-dehydrogenase gamma chain: JJN09_26365; gluconate 2-dehydrogenase (acceptor) , cytochrome c subunit: JJN09_04570, JJN09_26355.
- O-Acetyl-L-homoserine <=> L-Homoserine. Acetyl-CoA + L-Homoserine <=> CoA + O-Acetyl-L-homoserine (R01776, EC 2.3.1.31). Catalysed by homoserine O-acetyltransferase/O-succinyltransferase: JJN09_21210.
- Quinate <=> 3-Dehydroquinate. Quinate + NAD+ <=> 3-Dehydroquinate + NADH + H+ (R01872, EC 1.1.1.24). Catalysed by quinate/shikimate dehydrogenase (NAD+): JJN09_22230.
- Quinate <=> 3-Dehydroquinate. Quinate + PQQ <=> PQQH2 + 3-Dehydroquinate (R01873, EC 1.1.5.8). Catalysed by quinate dehydrogenase (quinone): JJN09_05715.
- Imidazole-4-acetaldehyde <=> Imidazole-4-acetate. Imidazole-4-acetaldehyde + NAD+ + H2O <=> Imidazole-4-acetate + NADH + H+ (R04065, EC 1.2.1.3). Catalysed by aldehyde dehydrogenase (NAD+): JJN09_12445.
- N-Methylhistamine <=> Methylimidazole acetaldehyde. N-Methylhistamine + H2O + Oxygen <=> Methylimidazole acetaldehyde + Ammonia + Hydrogen peroxide (R04674, EC 1.4.3.4). Catalysed by monoamine oxidase: JJN09_21030.
- Mannitol <=> D-Mannitol 1-phosphate. D-Mannitol 1-phosphate + H2O <=> Mannitol + Orthophosphate (R02167, EC 3.1.3.22). Catalysed by mannitol-1-/sugar-/sorbitol-6-phosphatase: JJN09_08685.
- (S)-Lactaldehyde <=> (S)-Lactate. (S)-Lactaldehyde + NAD+ + H2O <=> (S)-Lactate + NADH + H+ (R01446, EC 1.2.1.22). Catalysed by lactaldehyde dehydrogenase / glycolaldehyde dehydrogenase: aldA.
- Nicotinamide-beta-riboside <=> Nicotinamide D-ribonucleotide. Nicotinamide D-ribonucleotide + H2O <=> Nicotinamide-beta-riboside + Orthophosphate (R02323, EC 3.1.3.5). Catalysed by 5'-nucleotidase: JJN09_05710, JJN09_17925; 5'/3'-nucleotidase: surE, JJN09_05465.
- Nicotinamide D-ribonucleotide <=> NAD+. NAD+ + H2O <=> AMP + Nicotinamide D-ribonucleotide (R00103, EC 3.6.1.22, 3.6.1.9). Catalysed by NAD+ diphosphatase: nudC; nucleoside triphosphate diphosphatase: mazG.
- Nicotinamide D-ribonucleotide <=> NAD+. ATP + Nicotinamide D-ribonucleotide <=> Diphosphate + NAD+ (R00137, EC 2.7.7.18). Catalysed by nicotinate-nucleotide adenylyltransferase: nadD.
- Nicotinamide D-ribonucleotide <=> Nicotinate D-ribonucleotide. Nicotinamide D-ribonucleotide + H2O <=> Nicotinate D-ribonucleotide + Ammonia (R02322, EC 3.5.1.42). Catalysed by nicotinamide-nucleotide amidase: JJN09_01445.
- Deoxyuridine <=> dUMP. dUMP + H2O <=> Deoxyuridine + Orthophosphate (R02102, EC 3.1.3.5). Catalysed by 5'-nucleotidase: JJN09_05710, JJN09_17925; 5'/3'-nucleotidase: surE, JJN09_05465.
- (R)-S-Lactoylglutathione <=> Methylglyoxal. (R)-S-Lactoylglutathione <=> Glutathione + Methylglyoxal (R02530, EC 4.4.1.5). Catalysed by lactoylglutathione lyase: gloA (JJN09_04840).
- 2-Keto-D-gluconic acid <=> 6-Phospho-2-dehydro-D-gluconate. ATP + 2-Keto-D-gluconic acid <=> ADP + 6-Phospho-2-dehydro-D-gluconate (R02658, EC 2.7.1.13). Catalysed by dehydrogluconokinase: JJN09_04935.
- 6-Phospho-2-dehydro-D-gluconate <=> 6-Phospho-D-gluconate. 6-Phospho-D-gluconate + NAD+ <=> 6-Phospho-2-dehydro-D-gluconate + NADH + H+ (R02032, EC 1.1.1.43). Catalysed by phosphogluconate 2-dehydrogenase: JJN09_04925.
- 6-Phospho-2-dehydro-D-gluconate <=> 6-Phospho-D-gluconate. 6-Phospho-D-gluconate + NADP+ <=> 6-Phospho-2-dehydro-D-gluconate + NADPH + H+ (R02034, EC 1.1.1.43). Catalysed by phosphogluconate 2-dehydrogenase: JJN09_04925.
- beta-D-Fructose 6-phosphate <=> alpha-D-Glucose 6-phosphate. alpha-D-Glucose 6-phosphate <=> beta-D-Fructose 6-phosphate (R02740, EC 5.3.1.9). Catalysed by glucose-6-phosphate isomerase: pgi.
- 2-Deoxy-D-ribose 5-phosphate <=> Deoxyribose. 2-Deoxy-D-ribose 5-phosphate + ADP <=> Deoxyribose + ATP (R02750, EC 2.7.1.15). Catalysed by ribokinase: rbsK.
- 3-Oxoacyl-[acyl-carrier protein] <=> (3R)-3-Hydroxyacyl-[acyl-carrier protein]. (3R)-3-Hydroxyacyl-[acyl-carrier protein] + NADP+ <=> 3-Oxoacyl-[acyl-carrier protein] + NADPH + H+ (R02767, EC 1.1.1.100). Catalysed by 3-oxoacyl-[acyl-carrier protein] reductase: JJN09_13680, JJN09_15175, fabG, JJN09_27365.
- (3R)-3-Hydroxyacyl-[acyl-carrier protein] <=> trans-2,3-Dehydroacyl-[acyl-carrier protein]. (3R)-3-Hydroxyacyl-[acyl-carrier protein] <=> trans-2,3-Dehydroacyl-[acyl-carrier protein] + H2O (R10208, EC 4.2.1.59). Catalysed by 3-hydroxyacyl-[acyl-carrier protein] dehydratase / trans-2-decenoyl-[acyl-carrier protein] isomerase: fabA; 3-hydroxyacyl-[acyl-carrier-protein] dehydratase: fabZ.
- UDP-N-acetylmuramoyl-L-alanine <=> UDP-N-acetylmuramoyl-L-alanyl-D-glutamate. ATP + UDP-N-acetylmuramoyl-L-alanine + D-Glutamate <=> ADP + Orthophosphate + UDP-N-acetylmuramoyl-L-alanyl-D-glutamate (R02783, EC 6.3.2.9). Catalysed by UDP-N-acetylmuramoylalanine--D-glutamate ligase: JJN09_28430.
- UDP-N-acetylmuramoyl-L-alanyl-gamma-D-glutamyl-L-lysine <=> UDPMurNAc(oyl-L-Ala-D-gamma-Glu-L-Lys-D-Ala-D-Ala). ATP + UDP-N-acetylmuramoyl-L-alanyl-gamma-D-glutamyl-L-lysine + D-Alanyl-D-alanine <=> ADP + Orthophosphate + UDPMurNAc(oyl-L-Ala-D-gamma-Glu-L-Lys-D-Ala-D-Ala) (R04573, EC 6.3.2.10). Catalysed by UDP-N-acetylmuramoyl-tripeptide--D-alanyl-D-alanine ligase: JJN09_28440.
- UDPMurNAc(oyl-L-Ala-D-gamma-Glu-L-Lys-D-Ala-D-Ala) <=> MurAc(oyl-L-Ala-D-gamma-Glu-L-Lys-D-Ala-D-Ala)-diphospho-undecaprenol. UDPMurNAc(oyl-L-Ala-D-gamma-Glu-L-Lys-D-Ala-D-Ala) + di-trans,poly-cis-Undecaprenyl phosphate <=> UMP + MurAc(oyl-L-Ala-D-gamma-Glu-L-Lys-D-Ala-D-Ala)-diphospho-undecaprenol (R05629, EC 2.7.8.13). Catalysed by phospho-N-acetylmuramoyl-pentapeptide-transferase: JJN09_28435.
- MurAc(oyl-L-Ala-D-gamma-Glu-L-Lys-D-Ala-D-Ala)-diphospho-undecaprenol <=> Undecaprenyl-diphospho-N-acetylmuramoyl-(N-acetylglucosamine)-L-alanyl-gamma-D-glutamyl-L-lysyl-D-alanyl-D-alanine. MurAc(oyl-L-Ala-D-gamma-Glu-L-Lys-D-Ala-D-Ala)-diphospho-undecaprenol + UDP-N-acetyl-alpha-D-glucosamine <=> Undecaprenyl-diphospho-N-acetylmuramoyl-(N-acetylglucosamine)-L-alanyl-gamma-D-glutamyl-L-lysyl-D-alanyl-D-alanine + UDP (R05662, EC 2.4.1.227). Catalysed by UDP-N-acetylglucosamine--N-acetylmuramyl-(pentapeptide) pyrophosphoryl-undecaprenol N-acetylglucosamine transferase: murG.
- XTP <=> Xanthosine 5'-phosphate. XTP + H2O <=> Xanthosine 5'-phosphate + Diphosphate (R02720, EC 3.6.1.66). Catalysed by XTP/dITP diphosphohydrolase: rdgB.
- 5-Hydroxyindoleacetaldehyde <=> Serotonin. Serotonin + H2O + Oxygen <=> 5-Hydroxyindoleacetaldehyde + Ammonia + Hydrogen peroxide (R02908, EC 1.4.3.4). Catalysed by monoamine oxidase: JJN09_21030.
- Pantetheine <=> Pantetheine 4'-phosphate. ATP + Pantetheine <=> ADP + Pantetheine 4'-phosphate (R02971, EC 2.7.1.33). Catalysed by type I pantothenate kinase: JJN09_18520; type III pantothenate kinase: JJN09_29385.
- UDP-N-acetylmuramoyl-L-alanine <=> UDP-N-acetylmuramate. ATP + UDP-N-acetylmuramate + L-Alanine <=> ADP + Orthophosphate + UDP-N-acetylmuramoyl-L-alanine (R03193, EC 6.3.2.8). Catalysed by UDP-N-acetylmuramate--alanine ligase: murC (JJN09_28415).
- 4-Trimethylammoniobutanal <=> 4-Trimethylammoniobutanoate. 4-Trimethylammoniobutanal + NAD+ + H2O <=> 4-Trimethylammoniobutanoate + NADH + H+ (R03283, EC 1.2.1.3). Catalysed by aldehyde dehydrogenase (NAD+): JJN09_12445.
- 4-Trimethylammoniobutanoate <=> Carnitine. 4-Trimethylammoniobutanoate + 2-Oxoglutarate + Oxygen <=> Carnitine + Succinate + CO2 (R02397, EC 1.14.11.1). Catalysed by gamma-butyrobetaine dioxygenase: JJN09_20785.
- 2-Carboxy-2,5-dihydro-5-oxofuran-2-acetate <=> 3-Carboxy-cis,cis-muconate (R03307, EC 5.5.1.2). Catalysed by 3-carboxy-cis,cis-muconate cycloisomerase: JJN09_00950.
- 3-Carboxy-cis,cis-muconate <=> 3,4-Dihydroxybenzoate. 3,4-Dihydroxybenzoate + Oxygen <=> 3-Carboxy-cis,cis-muconate (R01631, EC 1.13.11.3). Catalysed by protocatechuate 3,4-dioxygenase, alpha subunit: pcaG (JJN09_00960); protocatechuate 3,4-dioxygenase, beta subunit: pcaH (JJN09_00965).
- 2-Carboxy-2,5-dihydro-5-oxofuran-2-acetate <=> 2-Oxo-2,3-dihydrofuran-5-acetate. 2-Carboxy-2,5-dihydro-5-oxofuran-2-acetate <=> 2-Oxo-2,3-dihydrofuran-5-acetate + CO2 (R03470, EC 4.1.1.44). Catalysed by 4-carboxymuconolactone decarboxylase: pcaC (JJN09_00940), JJN09_03170, JJN09_09995, JJN09_26595.
- 3'-AMP <=> Adenosine. 3'-AMP + H2O <=> Adenosine + Orthophosphate (R01562, EC 3.1.3.6). Catalysed by 5'/3'-nucleotidase: surE, JJN09_05465.
- 3'-UMP <=> Uridine. 3'-UMP + H2O <=> Uridine + Orthophosphate (R01877, EC 3.1.3.6). Catalysed by 5'/3'-nucleotidase: surE, JJN09_05465.
- Cyanate <=> Carbamate. Cyanate + H+ + HCO3- <=> CO2 + Carbamate (R03546, EC 4.2.1.104). Catalysed by cyanate lyase: cynS (JJN09_08015).
- Carbamate <=> Carbamoyl phosphate. ATP + Carbamate <=> ADP + Carbamoyl phosphate (R01395, EC 2.7.2.2, 6.3.5.5). Catalysed by carbamate kinase: arcC; carbamoyl-phosphate synthase large subunit: carB; carbamoyl-phosphate synthase small subunit: carA.
- L-Selenocysteine <=> L-Alanine + Hydrogen selenide. L-Selenocysteine + Reduced acceptor <=> Hydrogen selenide + L-Alanine + Acceptor (R03599, EC 4.4.1.16). Catalysed by cysteine desulfurase / selenocysteine lyase: JJN09_12540.
- Hydrogen selenide <=> Selenophosphoric acid. ATP + Hydrogen selenide + H2O <=> AMP + Selenophosphoric acid + Orthophosphate (R03595, EC 2.7.9.3). Catalysed by selenide, water dikinase: selD (JJN09_09865).
- Selenophosphoric acid <=> L-Selenocysteinyl-tRNA(Sec). L-Seryl-tRNA(Sec) + Selenophosphoric acid <=> L-Selenocysteinyl-tRNA(Sec) + Orthophosphate (R08219, EC 2.9.1.1). Catalysed by L-seryl-tRNA(Ser) seleniumtransferase: JJN09_05765.
- Glutaminyl-tRNA <=> L-Glutamine. ATP + L-Glutamine + tRNA(Gln) <=> AMP + Diphosphate + Glutaminyl-tRNA (R03652, EC 6.1.1.18). Catalysed by glutaminyl-tRNA synthetase: JJN09_09245.
- 5,6-Dihydroxyindole <=> Indole-5,6-quinone. 2 5,6-Dihydroxyindole + Oxygen <=> 2 Indole-5,6-quinone + 2 H2O (R04884, EC 1.14.18.1). Catalysed by tyrosinase: JJN09_06960, JJN09_08460.
- Aminoacetone <=> Methylglyoxal. Aminoacetone + H2O + Oxygen <=> Methylglyoxal + Ammonia + Hydrogen peroxide (R02529, EC 1.4.3.4). Catalysed by monoamine oxidase: JJN09_21030.
- Phylloquinone <=> Phylloquinol. Phylloquinone + NADH + H+ <=> Phylloquinol + NAD+ (R03816, EC 1.6.5.2). Catalysed by NAD(P)H dehydrogenase (quinone): JJN09_08715; NAD(P)H dehydrogenase (quinone): wrbA, JJN09_23825.
- Glutaminyl-tRNA <=> L-Glutamyl-tRNA(Gln). Glutaminyl-tRNA + L-Glutamate + Orthophosphate + ADP <=> L-Glutamyl-tRNA(Gln) + L-Glutamine + ATP + H2O (R03905, EC 6.3.5.7). Catalysed by aspartyl-tRNA(Asn)/glutamyl-tRNA(Gln) amidotransferase subunit A: gatA (JJN09_03150); aspartyl-tRNA(Asn)/glutamyl-tRNA(Gln) amidotransferase subunit B: gatB (JJN09_03155); aspartyl-tRNA(Asn)/glutamyl-tRNA(Gln) amidotransferase subunit C: gatC (JJN09_03145).
- 3'-CMP <=> Cytidine. 3'-CMP + H2O <=> Cytidine + Orthophosphate (R02370, EC 3.1.3.6). Catalysed by 5'/3'-nucleotidase: surE, JJN09_05465.
- 2-Hydroxyglutarate <=> 2-Hydroxyglutaryl-CoA. Acetyl-CoA + 2-Hydroxyglutarate <=> Acetate + 2-Hydroxyglutaryl-CoA (R04000, EC 2.8.3.12). Catalysed by glutaconate CoA-transferase, subunit B: JJN09_00975.
- 3-Hydroxyisovaleryl-CoA <=> 3-Methylcrotonyl-CoA. 3-Hydroxyisovaleryl-CoA <=> 3-Methylcrotonyl-CoA + H2O (R04137, EC 4.2.1.17). Catalysed by enoyl-CoA hydratase: JJN09_05080; 3-hydroxyacyl-CoA dehydrogenase / enoyl-CoA hydratase / 3-hydroxybutyryl-CoA epimerase: JJN09_28895; 3-hydroxyacyl-CoA dehydrogenase / enoyl-CoA hydratase / 3-hydroxybutyryl-CoA epimerase / enoyl-CoA isomerase: fadB.
- 2-Aminoethylphosphonate <=> Phosphonoacetaldehyde. 2-Aminoethylphosphonate + Pyruvate <=> Phosphonoacetaldehyde + L-Alanine (R04152, EC 2.6.1.37). Catalysed by 2-aminoethylphosphonate-pyruvate transaminase: JJN09_09490.
- (2S,3S)-3-Hydroxy-2-methylbutanoyl-CoA <=> 2-Methylacetoacetyl-CoA. (2S,3S)-3-Hydroxy-2-methylbutanoyl-CoA + NAD+ <=> 2-Methylacetoacetyl-CoA + NADH + H+ (R04203, EC 1.1.1.35). Catalysed by 3-hydroxyacyl-CoA dehydrogenase / enoyl-CoA hydratase / 3-hydroxybutyryl-CoA epimerase: JJN09_28895; 3-hydroxyacyl-CoA dehydrogenase / enoyl-CoA hydratase / 3-hydroxybutyryl-CoA epimerase / enoyl-CoA isomerase: fadB.
- (2S,3S)-3-Hydroxy-2-methylbutanoyl-CoA <=> 2-Methylbut-2-enoyl-CoA. (2S,3S)-3-Hydroxy-2-methylbutanoyl-CoA <=> 2-Methylbut-2-enoyl-CoA + H2O (R04204, EC 4.2.1.17). Catalysed by enoyl-CoA hydratase: JJN09_05080; 3-hydroxyacyl-CoA dehydrogenase / enoyl-CoA hydratase / 3-hydroxybutyryl-CoA epimerase: JJN09_28895; 3-hydroxyacyl-CoA dehydrogenase / enoyl-CoA hydratase / 3-hydroxybutyryl-CoA epimerase / enoyl-CoA isomerase: fadB.
- 2-Methylbut-2-enoyl-CoA <=> (S)-2-Methylbutanoyl-CoA. (S)-2-Methylbutanoyl-CoA + Acceptor <=> 2-Methylbut-2-enoyl-CoA + Reduced acceptor (R03172, EC 1.3.8.1, 1.3.8.7). Catalysed by butyryl-CoA dehydrogenase: JJN09_05075; acyl-CoA dehydrogenase: JJN09_09315, JJN09_27070.
- 5-Hydroxyindoleacetaldehyde <=> 5-Hydroxyindoleacetate. 5-Hydroxyindoleacetaldehyde + NAD+ + H2O <=> 5-Hydroxyindoleacetate + H+ + NADH (R04903, EC 1.2.1.3). Catalysed by aldehyde dehydrogenase (NAD+): JJN09_12445.
- 5-Hydroxykynurenamine <=> 4,6-Dihydroxyquinoline. 5-Hydroxykynurenamine + H2O + Oxygen <=> 4,6-Dihydroxyquinoline + Ammonia + Hydrogen peroxide + H2O (R04908, EC 1.4.3.4). Catalysed by monoamine oxidase: JJN09_21030.
- Se-Methyl-L-selenocysteine <=> Methaneselenol. Se-Methyl-L-selenocysteine + H2O <=> Pyruvate + Ammonia + Methaneselenol (R09366, EC 4.4.1.1). Catalysed by cystathionine gamma-lyase: JJN09_26530.
- L-Selenocystathionine <=> Selenohomocysteine. L-Selenocystathionine + H2O <=> Selenohomocysteine + Ammonia + Pyruvate (R04941, EC 4.4.1.13). Catalysed by cysteine-S-conjugate beta-lyase: JJN09_05790.
- Selenohomocysteine <=> L-Selenomethionine. Selenohomocysteine + 5-Methyltetrahydropteroyltri-L-glutamate <=> L-Selenomethionine + Tetrahydropteroyltri-L-glutamate (R09365, EC 2.1.1.13, 2.1.1.14). Catalysed by 5-methyltetrahydrofolate--homocysteine methyltransferase: metH; 5-methyltetrahydropteroyltriglutamate--homocysteine methyltransferase: metE.
- L-Selenomethionine <=> Methaneselenol. L-Selenomethionine + H2O <=> Methaneselenol + Ammonia + 2-Oxobutanoate (R04770, EC 4.4.1.1). Catalysed by cystathionine gamma-lyase: JJN09_26530.
- L-Selenomethionine <=> Selenomethionyl-tRNA(Met). ATP + L-Selenomethionine + tRNA(Met) <=> AMP + Diphosphate + Selenomethionyl-tRNA(Met) (R04773, EC 6.1.1.10). Catalysed by methionyl-tRNA synthetase: JJN09_10060, metG (JJN09_13670).
- Guanosine 3'-phosphate <=> Guanosine. Guanosine 3'-phosphate + H2O <=> Guanosine + Orthophosphate (R02148, EC 3.1.3.6). Catalysed by 5'/3'-nucleotidase: surE, JJN09_05465.
- trans-3-Chloroacrylic acid <=> trans-3-Chloroallyl aldehyde. trans-3-Chloroallyl aldehyde + H2O <=> trans-3-Chloroacrylic acid + 2 H+ (R05237, EC 1.2.1.3). Catalysed by aldehyde dehydrogenase (NAD+): JJN09_12445.
- trans-3-Chloroallyl aldehyde <=> trans-3-Chloro-2-propene-1-ol. trans-3-Chloro-2-propene-1-ol + NAD+ <=> trans-3-Chloroallyl aldehyde + NADH + H+ (R05233, EC 1.1.1.1). Catalysed by S-(hydroxymethyl)glutathione dehydrogenase / alcohol dehydrogenase: JJN09_01735; alcohol dehydrogenase: yiaY.
- cis-3-Chloroacrylic acid <=> cis-3-Chloroallyl aldehyde. cis-3-Chloroallyl aldehyde + H2O <=> cis-3-Chloroacrylic acid + 2 H+ (R05238, EC 1.2.1.3). Catalysed by aldehyde dehydrogenase (NAD+): JJN09_12445.
- cis-3-Chloroallyl aldehyde <=> cis-3-Chloro-2-propene-1-ol. cis-3-Chloro-2-propene-1-ol + NAD+ <=> cis-3-Chloroallyl aldehyde + NADH + H+ (R05234, EC 1.1.1.1). Catalysed by S-(hydroxymethyl)glutathione dehydrogenase / alcohol dehydrogenase: JJN09_01735; alcohol dehydrogenase: yiaY.
- Chloroacetic acid <=> Chloroacetaldehyde. Chloroacetaldehyde + NAD+ + H2O <=> Chloroacetic acid + NADH + H+ (R05286, EC 1.2.1.3). Catalysed by aldehyde dehydrogenase (NAD+): JJN09_12445.
- Chloroacetic acid <=> Glycolate. Chloroacetic acid + H2O <=> Glycolate + Hydrochloric acid (R05287, EC 3.8.1.3). Catalysed by haloacetate dehalogenase: JJN09_18350.
- D-Galactarate <=> 5-Dehydro-4-deoxy-D-glucarate. D-Galactarate <=> 5-Dehydro-4-deoxy-D-glucarate + H2O (R05608, EC 4.2.1.42). Catalysed by galactarate dehydratase: garD (JJN09_03180).
- Cobalt-precorrin 3 <=> Cobalt-precorrin 4. Cobalt-precorrin 3 + S-Adenosyl-L-methionine <=> Cobalt-precorrin 4 + S-Adenosyl-L-homocysteine (R05809, EC 2.1.1.131). Catalysed by cobalt-precorrin 5A hydrolase / cobalt-factor III methyltransferase / precorrin-3B C17-methyltransferase: cobJ.
- L-Allothreonine <=> Glycine. L-Allothreonine <=> Glycine + Acetaldehyde (R06171, EC 4.1.2.48). Catalysed by threonine aldolase: ltaE, JJN09_20685.
- 2-Fluorobenzoate <=> 2-Fluorocyclohexadiene-cis,cis-1,2-diol-1-carboxylate. 2-Fluorobenzoate + NADH + H+ + Oxygen <=> 2-Fluorocyclohexadiene-cis,cis-1,2-diol-1-carboxylate + NAD+ (R08100, EC 1.14.12.10). Catalysed by benzoate/toluate 1,2-dioxygenase subunit alpha: benA; benzoate/toluate 1,2-dioxygenase subunit beta: benB; benzoate/toluate 1,2-dioxygenase reductase component: JJN09_12605.
- 3-Fluorobenzoate <=> 5-Fluorocyclohexadiene-cis,cis-1,2-diol-1-carboxylate. 3-Fluorobenzoate + NADH + H+ + Oxygen <=> 5-Fluorocyclohexadiene-cis,cis-1,2-diol-1-carboxylate + NAD+ (R08109, EC 1.14.12.10). Catalysed by benzoate/toluate 1,2-dioxygenase subunit alpha: benA; benzoate/toluate 1,2-dioxygenase subunit beta: benB; benzoate/toluate 1,2-dioxygenase reductase component: JJN09_12605.
- 5-Fluorocyclohexadiene-cis,cis-1,2-diol-1-carboxylate <=> 4-Fluorocatechol. 5-Fluorocyclohexadiene-cis,cis-1,2-diol-1-carboxylate + NAD+ <=> 4-Fluorocatechol + NADH + CO2 + H+ (R08112, EC 1.3.1.25). Catalysed by dihydroxycyclohexadiene carboxylate dehydrogenase: JJN09_12610.
- 4-Fluorocatechol <=> 3-Fluoro-cis,cis-muconate. 4-Fluorocatechol + Oxygen <=> 3-Fluoro-cis,cis-muconate (R08115, EC 1.13.11.1). Catalysed by catechol 1,2-dioxygenase: catA.
- 3-Fluoro-cis,cis-muconate <=> 4-Fluoromuconolactone (R08116, EC 5.5.1.1). Catalysed by muconate cycloisomerase: JJN09_12615.
- 4-Fluorobenzoate <=> 4-Fluorocyclohexadiene-cis,cis-1,2-diol-1-carboxylate. 4-Fluorobenzoate + NADH + H+ + Oxygen <=> 4-Fluorocyclohexadiene-cis,cis-1,2-diol-1-carboxylate + NAD+ (R08110, EC 1.14.12.10). Catalysed by benzoate/toluate 1,2-dioxygenase subunit alpha: benA; benzoate/toluate 1,2-dioxygenase subunit beta: benB; benzoate/toluate 1,2-dioxygenase reductase component: JJN09_12605.
- 4-Fluorocyclohexadiene-cis,cis-1,2-diol-1-carboxylate <=> 4-Fluorocatechol. 4-Fluorocyclohexadiene-cis,cis-1,2-diol-1-carboxylate + NAD+ <=> 4-Fluorocatechol + NADH + CO2 + H+ (R08113, EC 1.3.1.25). Catalysed by dihydroxycyclohexadiene carboxylate dehydrogenase: JJN09_12610.
- Linamarin <=> Acetone cyanohydrin. Linamarin + H2O <=> Acetone cyanohydrin + beta-D-Glucose (R10040, EC 3.2.1.21). Catalysed by beta-glucosidase: bglX.
- (2-Amino-1-hydroxyethyl)phosphonate <=> Glycine. (2-Amino-1-hydroxyethyl)phosphonate + Oxygen <=> Glycine + Orthophosphate (R10722, EC 1.13.11.78). Catalysed by 2-amino-1-hydroxyethylphosphonate dioxygenase (glycine-forming): JJN09_21420.
- L-Allothreonine <=> L-2-Amino-3-oxobutanoic acid. L-Allothreonine + NADP+ <=> L-2-Amino-3-oxobutanoic acid + NADPH + H+ (R10851, EC 1.1.1.381). Catalysed by 3-hydroxy acid dehydrogenase / malonic semialdehyde reductase: JJN09_15675.
- (S)-2-Aminobutanoate <=> 2-Oxobutanoate. (S)-2-Aminobutanoate + 2-Oxoglutarate <=> 2-Oxobutanoate + L-Glutamate (R10991, EC 2.6.1.42). Catalysed by branched-chain amino acid aminotransferase: JJN09_08490.
- (S)-2-Aminobutanoate <=> gamma-L-Glutamyl-L-2-aminobutyrate. ATP + L-Glutamate + (S)-2-Aminobutanoate <=> ADP + Orthophosphate + gamma-L-Glutamyl-L-2-aminobutyrate (R10993, EC 6.3.2.2). Catalysed by glutamate---cysteine ligase: JJN09_25650.
- gamma-L-Glutamyl-L-2-aminobutyrate <=> Ophthalmate. ATP + gamma-L-Glutamyl-L-2-aminobutyrate + Glycine <=> ADP + Orthophosphate + Ophthalmate (R10994, EC 6.3.2.3). Catalysed by glutathione synthase: gshB.
- H. pylori KDO2-lipid IVA <=> Stearoyl-KDO2-lipid IVA. Octadecanoyl-[acyl-carrier protein] + H. pylori KDO2-lipid IVA <=> Stearoyl-KDO2-lipid IVA + Acyl-carrier protein (R12193, EC 2.3.1.-). Catalysed by Kdo2-lipid IVA lauroyltransferase/acyltransferase: JJN09_25980.
- Acyl-[acyl-carrier protein] <=> Acyl phosphate. Acyl-[acyl-carrier protein] + Orthophosphate <=> Acyl phosphate + Acyl-carrier protein (R12240, EC 2.3.1.274). Catalysed by phosphate acyltransferase: plsX (JJN09_17155).
- Daidzin <=> Daidzein. Daidzin + H2O <=> Daidzein + beta-D-Glucose (R13051, EC 3.2.1.21). Catalysed by beta-glucosidase: bglX.
- 2-Aminoethylphosphonate <=> Phosphonoacetaldehyde. 2-Aminoethylphosphonate + Oxygen + H2O <=> Phosphonoacetaldehyde + Ammonia + Hydrogen peroxide (R13389, EC 1.5.3.27). Catalysed by 2-(methylaminoethyl)phosphonate oxidase: JJN09_21425.
- Acyl-[acyl-carrier protein] + Malonyl-[acyl-carrier protein] <=> 3-Oxoacyl-[acyl-carrier protein] + CO2 + Acyl-carrier protein (R02768, EC 2.3.1.179, 2.3.1.41). Catalysed by 3-oxoacyl-[acyl-carrier-protein] synthase I: JJN09_16360, fabB; 3-oxoacyl-[acyl-carrier-protein] synthase II: JJN09_16375, fabF.

[Other genes on the map]
- ccoN (JJN09_06750): cytochrome-c oxidase, cbb3-type subunit I [K00404; EC 7.1.1.9]
- ccoN (JJN09_26985): cytochrome-c oxidase, cbb3-type subunit I [K00404; EC 7.1.1.9]
- ccoN (JJN09_27005): cytochrome-c oxidase, cbb3-type subunit I [K00404; EC 7.1.1.9]
- ccoO (JJN09_26990): cytochrome-c oxidase, cbb3-type subunit II [K00405]
- ccoO (JJN09_27010): cytochrome-c oxidase, cbb3-type subunit II [K00405]
- ccoP (JJN09_27000): cytochrome-c oxidase, cbb3-type subunit III [K00406]
- ccoP (JJN09_27020): cytochrome-c oxidase, cbb3-type subunit III [K00406]
- JJN09_26995: cbb3-type cytochrome c oxidase subunit 3 [K00407]
- JJN09_27015: CcoQ/FixQ family Cbb3-type cytochrome c oxidase assembly chaperone [K00407]
- petA (JJN09_28520): ubiquinol-cytochrome c reductase iron-sulfur subunit [K00411; EC 7.1.1.8]
- JJN09_28515: cytochrome bc complex cytochrome b subunit [K00412]
- JJN09_28510: cytochrome c1 [K00413]
- JJN09_27635: fatty acid desaturase [K00507; EC 1.14.19.1]
- JJN09_05405: nuclear transport factor 2 family protein [K01822; EC 5.3.3.1]
- atpB (JJN09_25870): F0F1 ATP synthase subunit [K02108]
- atpE (JJN09_25865): F0F1 ATP synthase subunit [K02110]
- atpA (JJN09_25850): F0F1 ATP synthase subunit alpha [K02111; EC 7.1.2.2, 7.2.2.1]
- atpD (JJN09_25840): F0F1 ATP synthase subunit beta [K02112; EC 7.1.2.2, 7.2.2.1]
- JJN09_25855: F0F1 ATP synthase subunit delta [K02113]
- JJN09_25835: F0F1 ATP synthase subunit epsilon [K02114]
- atpG (JJN09_25845): F0F1 ATP synthase subunit gamma [K02115]
- JJN09_26315: cytochrome c oxidase assembly protein [K02258]
- ctaD (JJN09_26320): cytochrome c oxidase subunit I [K02274; EC 7.1.1.9]
- coxB (JJN09_26325): cytochrome c oxidase subunit II [K02275; EC 7.1.1.9]
- JJN09_26310: cytochrome c oxidase subunit 3 [K02276; EC 7.1.1.9]
- JJN09_28285: cytochrome o ubiquinol oxidase subunit III [K02299]
- cyoD (JJN09_28280): cytochrome o ubiquinol oxidase subunit IV [K02300]
- waaC (JJN09_16145): lipopolysaccharide heptosyltransferase I [K02841; EC 2.4.99.23]
- waaF (JJN09_16150): lipopolysaccharide heptosyltransferase II [K02843; EC 2.4.99.24]
- JJN09_16140: glycosyltransferase family 4 protein [K02844; EC 2.4.1.-]
- JJN09_16075: O-antigen ligase family protein [K02847; EC 2.4.99.26]
- rfaP (JJN09_16135): lipopolysaccharide core heptose(I) kinase RfaP [K02848; EC 2.7.1.235]
- JJN09_28450: penicillin-binding protein 2 [K03587; EC 3.4.16.4]
- mtgA (JJN09_21265): monofunctional biosynthetic peptidoglycan transglycosylase [K03814; EC 2.4.99.28]
- JJN09_07690: NAD(P)/FAD-dependent oxidoreductase [K03885; EC 1.6.5.9]
- JJN09_21835: NAD(P)/FAD-dependent oxidoreductase [K03885; EC 1.6.5.9]
- mrcB (JJN09_21640): penicillin-binding protein 1B [K05365; EC 2.4.99.28, 3.4.16.4]
- JJN09_16460: penicillin-binding protein 1A [K05366; EC 2.4.99.28, 3.4.16.4]
- mrdA (JJN09_10995): penicillin-binding protein 2 [K05515; EC 3.4.16.4]
- mrdA (JJN09_22585): penicillin-binding protein 2 [K05515; EC 3.4.16.4]
- JJN09_22565: D-alanyl-D-alanine carboxypeptidase [K07258; EC 3.4.16.4]
- dacB (JJN09_27170): D-alanyl-D-alanine carboxypeptidase/D-alanyl-D-alanine-endopeptidase [K07259; EC 3.4.16.4, 3.4.21.-]
- JJN09_08810: cytochrome c family protein [K08738]
- JJN09_13805: cache domain-containing protein [K08738]
- JJN09_10050: lysine N(6)-hydroxylase/L-ornithine N(5)-oxygenase family protein [K10531; EC 1.14.13.195, 1.14.13.196]
- JJN09_23320: lysine N(6)-hydroxylase/L-ornithine N(5)-oxygenase family protein [K10531; EC 1.14.13.195, 1.14.13.196]
- JJN09_14360: AGE family epimerase/isomerase [K18479; EC 5.3.1.31]
- JJN09_12945: peptidase C45 [K19200]
- JJN09_21395: haloacid dehalogenase-like hydrolase [K21830; EC 3.1.3.75]
- JJN09_21520: fumarylacetoacetate hydrolase family protein [K29029; EC 5.3.2.2]

[Modules complete in this genome]
- Valine/isoleucine biosynthesis, pyruvate => valine / 2-oxobutanoate => isoleucine (M00019)
- Serine biosynthesis, glycerate-3P => serine (M00020)
- Cysteine biosynthesis, serine => cysteine (M00021)
- Shikimate pathway, phosphoenolpyruvate + erythrose-4P => chorismate (M00022)
- Tryptophan biosynthesis, chorismate => tryptophan (M00023)
- Phenylalanine biosynthesis, chorismate => phenylpyruvate => phenylalanine (M00024)
- Riboflavin biosynthesis, plants and bacteria, GTP => riboflavin/FMN/FAD (M00125)
- Tetrahydrofolate biosynthesis, GTP => THF (M00126)
- Histidine biosynthesis, PRPP => histidine (M00026)
- Ornithine biosynthesis, glutamate => ornithine (M00028)
- Methionine degradation (M00035)
- Pyrimidine degradation, uracil => beta-alanine, thymine => 3-aminoisobutanoate (M00046)
- De novo purine biosynthesis, PRPP + glutamine => IMP (M00048)
- Adenine ribonucleotide biosynthesis, IMP => ADP,ATP (M00049)
- Guanine ribonucleotide biosynthesis, IMP => GDP,GTP (M00050)
- Pyrimidine ribonucleotide biosynthesis, UMP => UDP/UTP,CDP/CTP (M00052)
- Cytochrome c oxidase, cbb3-type (M00156)
- Deoxyribonucleotide biosynthesis, ADP/GDP/CDP/UDP => dATP/dGTP/dCTP/dUTP (M00053)
- Methionine salvage pathway (M00034)
- Leucine degradation, leucine => acetoacetate + acetyl-CoA (M00036)
- Tyrosine biosynthesis, chorismate => arogenate => tyrosine (M00040)
- beta-Oxidation, acyl-CoA synthesis (M00086)
- Polyamine biosynthesis, arginine => agmatine => putrescine => spermidine (M00133)
- CMP-KDO biosynthesis, ribulose-5P => CMP-KDO (M00063)
- Cysteine biosynthesis, homocysteine + serine => cysteine (M00338)
- Tyrosine degradation, tyrosine => homogentisate (M00044)
- NADH:quinone oxidoreductase, prokaryotes (M00144)
- Succinate dehydrogenase, prokaryotes (M00149)
- Citrate cycle, first carbon oxidation, oxaloacetate => 2-oxoglutarate (M00010)
- Citrate cycle, second carbon oxidation, 2-oxoglutarate => oxaloacetate (M00011)
- Glycolysis, core module involving three-carbon compounds (M00002)
- Gluconeogenesis, oxaloacetate => fructose-6P (M00003)
- Pentose phosphate pathway (Pentose phosphate cycle) (M00004)
- PRPP biosynthesis, ribose-5P => PRPP (M00005)
- Pentose phosphate pathway, oxidative phase, glucose-6P => ribulose-5P (M00006)
- NAD biosynthesis, aspartate => quinolinate => NAD (M00115)
- Ubiquinone biosynthesis, prokaryotes, chorismate (+ polyprenyl-PP) => ubiquinol (M00117)
- Glutathione biosynthesis, glutamate => glutathione (M00118)
- Pentose phosphate pathway, non-oxidative phase, fructose-6P => ribose-5P (M00007)
- Entner-Doudoroff pathway, glucose-6P => glyceraldehyde-3P + pyruvate (M00008)
- Citrate cycle (TCA cycle, Krebs cycle) (M00009)
- Proline biosynthesis, glutamate => proline (M00015)
- Lysine biosynthesis, succinyl-DAP pathway, aspartate => lysine (M00016)
- Threonine biosynthesis, aspartate => homoserine => threonine (M00018)
- Coenzyme A biosynthesis, pantothenate => CoA (M00120)
- Heme biosynthesis, plants and bacteria, glutamate => heme (M00121)
- Cobalamin biosynthesis, cobyrinate a,c-diamide => cobalamin (M00122)
- Biotin biosynthesis, pimeloyl-ACP/CoA => biotin (M00123)
- Pyridoxal phosphate biosynthesis, erythrose-4P => pyridoxal-P (M00124)
- Assimilatory sulfate reduction, sulfate => H2S (M00176)
- Cytochrome bc1 complex respiratory unit (M00151)
- Cytochrome c oxidase, prokaryotes (M00155)
- UDP-Glc biosynthesis, Glc => UDP-Glc (M00549)
- Galactonate degradation, De Ley-Doudoroff pathway, galactonate => glycerate-3P (M00552)
- Betaine biosynthesis, choline => betaine (M00555)
- Glycine cleavage system (M00621)
- Und-P-alpha-L-Ara4N biosynthesis, UDP-Glc => UDP-L-Ara4FN => Und-P-alpha-L-Ara4N (M00761)
- Cytochrome o ubiquinol oxidase (M00417)
- Assimilatory nitrate reduction, nitrate => ammonia (M00531)
- Benzoate degradation, benzoate => catechol / methylbenzoate => methylcatechol (M00551)
- Catechol ortho-cleavage, catechol => 3-oxoadipate (M00568)
- Isoleucine biosynthesis, threonine => 2-oxobutanoate => isoleucine (M00570)
- Pimeloyl-ACP biosynthesis, BioC-BioH pathway, malonyl-ACP => pimeloyl-ACP (M00572)
- F-type ATPase, prokaryotes and chloroplasts (M00157)
- Leucine biosynthesis, 2-oxoisovalerate => 2-oxoisocaproate (M00432)
- Fatty acid biosynthesis, initiation (M00082)
- Fatty acid biosynthesis, elongation (M00083)
- Pyruvate oxidation, pyruvate => acetyl-CoA (M00307)
- beta-Oxidation (M00087)
- Phosphatidylethanolamine (PE) biosynthesis, PA => PS => PE (M00093)
- Arginine biosynthesis, ornithine => arginine (M00844)
- Siroheme biosynthesis, glutamyl-tRNA => siroheme (M00846)
- dTDP-L-Rha biosynthesis, Glc-1P => dTDP-L-Rha (M00793)
- Arginine succinyltransferase pathway, arginine => glutamate (M00879)
- Lipoic acid biosynthesis, plants and bacteria, octanoyl-ACP => dihydrolipoyl-E2/H (M00881)
- Molybdenum cofactor biosynthesis, GTP => molybdenum cofactor (M00880)
- Pyrimidine deoxyribonucleotide biosynthesis, UDP => dTTP (M00938)
- Betaine degradation, bacteria, betaine => pyruvate (M00975)
- Hydroxyproline degradation, trans-4-hydroxy-L-proline => 2-oxoglutarate (M00948)
- Proline degradation, proline => glutamate (M00970)
- Lysine degradation, bacteria, L-lysine => glutarate => succinate/acetyl-CoA (M00957)
- Guanine ribonucleotide degradation, GMP => Urate (M00959)
- UDP-GlcNAc biosynthesis, prokaryotes, Fru-6P => UDP-GlcNAc (M00909)
- Adenine ribonucleotide degradation, AMP => Urate (M00958)
- UDP-MurNAc biosynthesis, Fru-6P => UDP-MurNAc (M00995)
- PreQ1 biosynthesis, GTP => 7-Aminomethyl-7-deazaguanine (M00988)
- UDP-GlcA/GalA biosynthesis, UDP-Glc => UDP-GlcA => UDP-GalA (M00999)
- UDP-QuiNAc biosynthesis, UDP-GlcNAc => UDP-QuiNAc (M01009)
- UDP-MurNAc biosynthesis, anhMurNAc => UDP-MurNAc (M00996)
- Methylcitrate cycle (M00982)
- GDP-Man biosynthesis, Fru-6P => GDP-Man (M01000)
- GDP-D-Rha biosynthesis, GDP-Man => GDP-D-Rha (M01018)
